525362.39 (emmamglass/ProbioticsAndWomensHealth): Pyrimidine metabolism
Organism: Ligilactobacillus ruminis ATCC 25644
49 reactions and 33 genes.
The model file names no subsystems; reactions are grouped by the subsystem or pathway that their identifiers have in BiGG, VMH, KEGG or MetaCyc, so a group may be only a fragment of its pathway.
Identifiers like lrm:LRC_11860 are KEGG genes, often of other species, which seem to stand in for this genome's matching genes.

1. Cytidylate Kinase (rxn27766_c), EC 2.7.4.14, 2.7.4.25
   ATP + CMP + H+ ⇌ CDP + ADP  (cytosol)
   Genes: lrm:LRC_11860

2. 2'-Deoxycytidine diphosphate:oxidized-thioredoxin 2'-oxidoreductase (rxn30430_c), EC 1.17.4.1
   CDP + trdrd ⇌ H2O + dCDP + trdox  (cytosol)
   Genes: lrm:LRC_15420 or jpo:G7058_09485 or lrm:LRC_15430

3. Cytidylate Kinase (rxn28376_c), EC 2.7.4.14, 2.7.4.25
   dCMP + ATP + H+ ⇌ dCDP + ADP  (cytosol)
   Genes: lrm:LRC_11860

4. dCTP:cytidine 5'-phosphotransferase (rxn01705_c), EC 2.7.1.48
   dCTP + Cytidine ⇌ CMP + H+ + dCDP  (cytosol)
   Genes: lrm:LRC_11760

5. dCTP:uridine 5'-phosphotransferase (rxn01674_c), EC 2.7.1.48
   Uridine + dCTP ⇌ H+ + UMP + dCDP  (cytosol)
   Genes: lrm:LRC_11760

6. Ump Kinase (rxn32095_c), EC 2.7.4.14, 2.7.4.22, 2.7.4.4
   UMP + ATP + H+ ⇌ ADP + UDP  (cytosol)
   Genes: lrm:LRC_11860 or lrm:LRC_08580

7. ITP:uridine 5'-phosphotransferase (rxn00715_c), EC 2.7.1.48
   ITP + Uridine ⇌ H+ + IDP + UMP  (cytosol)
   Genes: lrm:LRC_11760

8. ITP:cytidine 5'-phosphotransferase (rxn00707_c), EC 2.7.1.48
   ITP + Cytidine ⇌ CMP + H+ + IDP  (cytosol)
   Genes: lrm:LRC_11760

9. dUTP:uridine 5'-phosphotransferase (rxn01679_c), EC 2.7.1.48
   dUTP + Uridine ⇌ H+ + UMP + dUDP  (cytosol)
   Genes: lrm:LRC_11760

10. dGTP:uridine 5'-phosphotransferase (rxn01370_c), EC 2.7.1.48
   dGTP + Uridine ⇌ H+ + UMP + dGDP  (cytosol)
   Genes: lrm:LRC_11760

11. GTP:uridine 5'-phosphotransferase (rxn38833_c), EC 2.7.1.48
   GTP + Uridine ⇌ GDP + H+ + UMP  (cytosol)
   Genes: lrm:LRC_11760

12. UTP:uridine 5'-phosphotransferase (rxn00712_c), EC 2.7.1.48
   UTP + Uridine ⇌ UDP + H+ + UMP  (cytosol)
   Genes: lrm:LRC_11760

13. dTTP:uridine 5'-phosphotransferase (rxn01516_c), EC 2.7.1.48
   Uridine + TTP ⇌ H+ + UMP + dTDP  (cytosol)
   Genes: lrm:LRC_11760

14. ATP:uridine 5'-phosphotransferase (rxn38831_c), EC 2.7.1.48
   ATP + Uridine ⇌ ADP + H+ + UMP  (cytosol)
   Genes: lrm:LRC_11760

15. dATP:uridine 5'-phosphotransferase (rxn01129_c), EC 2.7.1.48
   dATP + Uridine ⇌ H+ + UMP + dADP  (cytosol)
   Genes: lrm:LRC_11760

16. Rxnqt-4150 (rxn31059_c), EC 3.1.3.5
   H2O + UMP → Phosphate + Uridine  (cytosol)
   Genes: bana:BARAN1_0251

17. Cytidine Deaminase (rxn33463_c), EC 3.5.4.5
   Cytidine + H2O + H+ ⇌ Uridine + NH3  (cytosol)
   Genes: sagp:V193_04415

18. dATP:cytidine 5'-phosphotransferase (rxn01128_c), EC 2.7.1.48
   dATP + Cytidine ⇌ CMP + H+ + dADP  (cytosol)
   Genes: lrm:LRC_11760

19. dTTP:cytidine 5'-phosphotransferase (rxn01515_c), EC 2.7.1.48
   TTP + Cytidine ⇌ dTDP + CMP + H+  (cytosol)
   Genes: lrm:LRC_11760

20. Thymidylate Kinase (rxn33672_c), EC 2.7.4.12, 2.7.4.13, 2.7.4.9
   ATP + H+ + dTMP ⇌ ADP + dTDP  (cytosol)
   Genes: lrm:LRC_05880

21. dGTP:cytidine 5'-phosphotransferase (rxn01510_c), EC 2.7.1.48
   dGTP + Cytidine ⇌ CMP + H+ + dGDP  (cytosol)
   Genes: lrm:LRC_11760

22. 2'-Deoxyuridine 5'-diphosphate:oxidized-thioredoxin (rxn30431_c), EC 1.17.4.1
   UDP + trdrd ⇌ dUDP + H2O + trdox  (cytosol)
   Genes: lrm:LRC_15420 or jpo:G7058_09485 or lrm:LRC_15430

23. dUTP:cytidine 5'-phosphotransferase (rxn01706_c), EC 2.7.1.48
   dUTP + Cytidine ⇌ CMP + H+ + dUDP  (cytosol)
   Genes: lrm:LRC_11760

24. ATP:dUMP phosphotransferase (rxn30447_c), EC 2.7.4.4, 2.7.4.9
   ATP + H+ + dUMP ⇌ ADP + dUDP  (cytosol)
   Genes: lrm:LRC_05880

25. Thioredoxin Reductase (Nadph) (rxn32758_c), EC 1.6.4.5, 1.8.1.9
   NADPH + H+ + trdox ⇌ NADP + trdrd  (cytosol)
   Genes: mche:BB28_13670 or cly:Celly_0879 or mva:Mvan_4021 or als:DJ013_04245 or lrm:LRC_19650 or mmc:Mmcs_5310

26. dCDP nucleotidohydrolase (rxn01221_c), EC 3.6.1.12, 3.6.1.6
   H2O + dCDP → Phosphate + 2 H+ + dCMP  (cytosol)
   Genes: acom:CEW83_07045

27. 5'-Nucleotidase (Dcmp) (rxn29952_c), EC 3.1.3.-, 3.1.3.5
   H2O + dCMP → Phosphate + Deoxycytidine  (cytosol)
   Genes: bana:BARAN1_0251

28. Deoxycytidine aminohydrolase (rxn01800_c), EC 3.5.4.14, 3.5.4.5
   Deoxycytidine + H2O + H+ ⇌ Deoxyuridine + NH3  (cytosol)
   Genes: sagp:V193_04415

29. ATP:deoxyuridine 5'-phosphotransferase (rxn01518_c), EC 2.7.1.21
   ATP + Deoxyuridine ⇌ ADP + H+ + dUMP  (cytosol)
   Genes: lrm:LRC_13690

30. 5'-Nucleotidase (Dump) (rxn29956_c), EC 3.1.3.5
   dUMP + H2O → Phosphate + Deoxyuridine  (cytosol)
   Genes: bana:BARAN1_0251

31. 5,10-Methylenetetrahydrofolate:dUMP C-methyltransferase (rxn32556_c), EC 2.1.1.45
   5-10-Methylenetetrahydrofolate + dUMP → dTMP + Dihydrofolate  (cytosol)
   Genes: lrm:LRC_09760

32. 5'-nucleotidase (dTMP) (rxn29955_c), EC 3.1.3.35, 3.1.3.5
   dTMP + H2O → Thymidine + Phosphate  (cytosol)
   Genes: bana:BARAN1_0251

33. ATP:thymidine 5'-phosphotransferase (rxn01143_c), EC 2.7.1.21
   Thymidine + ATP ⇌ dTMP + ADP + H+  (cytosol)
   Genes: lrm:LRC_13690

34. Dcmp Aminohydrolase (rxn31917_c), EC 3.5.4.12
   H2O + H+ + dCMP ⇌ NH3 + dUMP  (cytosol)
   Genes: lrm:LRC_12570

35. CARBPSYN-RXN (rxn38060_c), EC 6.3.5.5
   H2O + 2 ATP + L-Glutamine + H2CO3 → Carbamoylphosphate + 2 ADP + Phosphate + L-Glutamate + 2 H+  (cytosol)
   Genes: lrm:LRC_09250 or mae:Maeo_0421 or haxi:HAALTHF_04080n or lrm:LRC_09260

36. ASPCARBTRANS-RXN (rxn35448_c), EC 2.1.3.2
   L-Aspartate + Carbamoylphosphate → Phosphate + H+ + N-Carbamoyl-L-aspartate  (cytosol)
   Genes: lrm:LRC_09230

37. Dihydroorotase (rxn35449_c), EC 3.5.2.3
   N-Carbamoyl-L-aspartate + H+ ⇌ H2O + S-Dihydroorotate  (cytosol)
   Genes: lrm:LRC_09240

38. Dihydroorotate Dehydrogenase (Ambiguous) (rxn38082_c), EC 1.3.3.1, 1.3.98.1
   S-Dihydroorotate + O2 → H2O2 + Orotate  (cytosol)
   Genes: lrm:LRC_09270

39. OPRT (rxn38243_c), EC 2.4.2.10
   Orotidylic acid + PPi + H+ ⇌ PRPP + Orotate  (cytosol)
   Genes: lrm:LRC_09310

40. UMP diphosphorylase (rxn29942_c), EC 2.4.2.9
   Uracil + PRPP → PPi + H+ + UMP  (cytosol)
   Genes: lrm:LRC_13650 or lrm:LRC_09220

41. dCTP nucleotidohydrolase (rxn01222_c), EC 3.6.1.12, 3.6.1.65, 3.6.1.9
   dCTP + H2O → PPi + 2 H+ + dCMP  (cytosol)
   Genes: acom:CEW83_07045

42. Cytidine-5'-Monophosphate Phosphohydrolase (rxn32982_c), EC 3.1.3.5, 3.1.3.91
   H2O + CMP → Phosphate + Cytidine  (cytosol)
   Genes: bana:BARAN1_0251

43. UTP:cytidine 5'-phosphotransferase (rxn00368_c), EC 2.7.1.48
   UTP + Cytidine ⇌ UDP + CMP + H+  (cytosol)
   Genes: lrm:LRC_11760

44. ATP:cytidine 5'-phosphotransferase (rxn00365_c), EC 2.7.1.-, 2.7.1.213, 2.7.1.48
   ATP + Cytidine ⇌ ADP + CMP + H+  (cytosol)
   Genes: lrm:LRC_11760

45. GTP:cytidine 5'-phosphotransferase (rxn00369_c), EC 2.7.1.-, 2.7.1.48
   GTP + Cytidine ⇌ GDP + CMP + H+  (cytosol)
   Genes: lrm:LRC_11760

46. ODCase (rxn38244_c), EC 4.1.1.23
   H+ + Orotidylic acid → CO2 + UMP  (cytosol)
   Genes: lrm:LRC_09290

47. CTP synthase (rxn33242_c), EC 6.3.4.2
   H2O + ATP + L-Glutamine + UTP → ADP + Phosphate + L-Glutamate + CTP + 2 H+  (cytosol)
   Genes: lsl:LSL_0342

48. Utp:Ammonia Ligase (Adp-Forming) (rxn32058_c), EC 6.3.4.2
   ATP + NH3 + UTP → ADP + Phosphate + CTP + 2 H+  (cytosol)
   Genes: lsl:LSL_0342

49. Dutp Pyrophosphatase (rxn32257_c), EC 3.6.1.19, 3.6.1.23
   H2O + dUTP → PPi + 2 H+ + dUMP  (cytosol)
   Genes: lrm:LRC_13910 or lrm:LRC_03960

Genes: sagp:V193_04415, mche:BB28_13670, cly:Celly_0879, mva:Mvan_4021, als:DJ013_04245, lrm:LRC_19650, mmc:Mmcs_5310, lrm:LRC_11860, lrm:LRC_08580, lrm:LRC_15420, jpo:G7058_09485, lrm:LRC_15430, lrm:LRC_09250, mae:Maeo_0421, haxi:HAALTHF_04080n, lrm:LRC_09260, lrm:LRC_13650, lrm:LRC_09220, lrm:LRC_09270, lrm:LRC_09310, lrm:LRC_11760, acom:CEW83_07045, bana:BARAN1_0251, lrm:LRC_09760, lrm:LRC_09290, lrm:LRC_13690, lrm:LRC_09240, lsl:LSL_0342, lrm:LRC_09230, lrm:LRC_13910, lrm:LRC_03960, lrm:LRC_05880, lrm:LRC_12570